Sulfur Metabolism (SMP0422550)

Organism: Butyricimonas virosa DSM 23226
Category: Metabolite Pathway / Metabolic
Propagated by homology from SMP0000939

Summary
The sulfur metabolism pathway starts in three possible ways. The first is the uptake of sulfate through an active transport reaction via a sulfate transport system containing an ATP-binding protein which hydrolyses ATP. Sulfate is converted by the sulfate adenylyltransferase enzymatic complex to adenosine phosphosulfate through the addition of adenine from a molecule of ATP, along with one phosphate group. Adenosine phosphosulfate is further converted to phoaphoadenosine phosphosulfate through an ATP hydrolysis and dehydrogenation reaction by the adenylyl-sulfate kinase. Phoaphoadenosine phosphosulfate is finally dehydrogenated and converted to sulfite by phosphoadenosine phosphosulfate reductase. This reaction requires magnesium, and adenosine 3',5'-diphosphate is the bi-product. A thioredoxin is also oxidized. Sulfite can also be produced from the dehydrogenation of cyanide along with the conversion of thiosulfate to thiocyanate by the thiosulfate sulfurtransferase enzymatic complex. Sulfite next undergoes a series of reactions that lead to the production of pyruvic acid, which is a precursor for pathways such as gluconeogenesis. The first reaction in this series is the conversion of sulfite to hydrogen sulfide through hygrogenation and the deoxygenation of sulfite to form a water molecule. The reaction is catalyzed by the sulfite reductase [NADPH] flavoprotein alpha and beta components. Siroheme, 4Fe-4S, flavin mononucleotide, and FAD function as cofactors or prosthetic groups. Hydrogen sulfide next undergoes dehydrogenation in a reversible reaction to form L-Cysteine and acetic acid, via the cysteine synthase complex and the coenzyme pyridoxal 5'-phosphate. L-Cysteine is dehydrogenated and converted to 2-aminoacrylic acid (a bronsted acid) and hydrogen sulfide(which may be reused) by a larger enzymatic complex composed of cysteine synthase A/B, protein malY, cystathionine-β-lyase, and tryptophanase, along with the coenzyme pyridoxal 5'-phosphate. 2-aminoacrylic acid isomerizes to 2-iminopropanoate, which along with a water molecule and a hydrogen ion is lastly converted to pyruvic acid and ammonium in a spontaneous fashion. The second possible initial starting point for sulfur metabolism is the import of taurine(an alternate sulfur source) into the cytoplasm via the taurine ABC transporter complex. Taurine, oxoglutaric acid, and oxygen are converted to sulfite by the alpha-ketoglutarate-dependent taurine dioxygenase. Carbon dioxide, succinic acid, and aminoacetaldehyde are bi-products of this reaction. Sulfite next enters pyruvic acid synthesis as already described. The third variant of sulfur metabolism starts with the import of an alkyl sulfate into the cytoplasm via an aliphatic sulfonate ABC transporter complex which hydrolyses ATP. The alkyl sulfate is dehydrogenated and along with oxygen is converted to sulfite and an aldehyde by the FMNH2-dependent alkanesulfonate monooxygenase enzyme. Water and flavin mononucleotide(which is used in a subsequent reaction as a prosthetic group) are also produced. Sulfite is next converted to pyruvic acid by the process already described.